MD2 (SystemsBioinformatics/pub-data): Porphyrin and chlorophyll metabolism
Organism: an organism or community that the file does not name
4 reactions and 4 genes.

1. Heme A synthase, EC 1.3.-.-
   H2O + Heme O C49H56FeN4O5 + 2 Nicotinamide adenine dinucleotide <-> 2 H+ + Heme A C49H55FeN4O6 + 2 Nicotinamide adenine dinucleotide - reduced  (cytosol)
   Genes: BP3736

2. Pheophytin pheophorbide hydrolase
   H2O + Pheophytin a -> H+ + Pheophorbide a + Phytol  (cytosol)
   Genes: BP3096

3. Pheophorbide a oxygenase
   2 Reduced ferredoxin + 2 H+ + O2 + Pheophorbide a -> 2 Oxidized ferredoxin + Red chlorophyll catabolite  (cytosol)
   Genes: BP3722

4. Protoporphyrinogen oxidase (aerobic)
   3 O2 + Protoporphyrinogen IX -> 3 Hydrogen peroxide + Protoporphyrin  (cytosol)
   Genes: BP2372